Organism: Homo sapiens
Category: Metabolite Pathway / Metabolic

## Summary
A triglyceride (TG, triacylglycerol, TAG, or triacylglyceride) is an ester derived from glycerol and three fatty acids. Triglycerides are the main constituents of body fat in humans and other animals, as well as vegetable fat. They are also present in the blood to enable the bidirectional transference of adipose fat and blood glucose from the liver, and are a major component of human skin oils. (Wikipedia) De novo biosynthesis of triglycerides is also known as the phosphatidic acid pathway, and it is mainly associated with the liver and adipose tissue. All membrane-localized enzymes are coloured dark green in the image. First, dihydroxyacetone phosphate (or glycerone phosphate) from glycolysis is used by the cytosolic enzyme glycerol-3-phosphate dehydrogenase [NAD(+)] to synthesize sn-glycerol 3-phosphate. Second, the mitochondrial outer membrane enzyme glycerol-3-phosphate acyltransferase esterifies an acyl-group to the sn-1 position of sn-glycerol 3-phosphate to form 1-acyl-sn-glycerol 3-phosphate (lysophosphatidic acid or LPA). The next three steps are localized to the endoplasmic reticulum membrane. The enzyme 1-acyl-sn-glycerol-3-phosphate acyltransferase converts LPA into phosphatidic acid (1,2-diacyl-sn-glycerol 3-phosphate) by esterifying an acyl-group to the sn-2 position of the glycerol backbone. Next, magnesium-dependent phosphatidate phosphatase catalyzes the conversion of phosphatidic acid into diacylglycerol. Last, the enzyme diacylglycerol O-acyltransferase synthesizes triacylglycerol from diacylglycerol and a fatty acyl-CoA.

## Reactions and transport
1. NADH + Dihydroxyacetone phosphate + Hydrogen Ion => NAD + Glycerol 3-phosphate; catalyst: Glycerol-3-phosphate dehydrogenase [NAD(+)], cytoplasmic (GPD1)
2. Decanoyl-CoA + Glycerol 3-phosphate => Coenzyme A + LPA(10:0/0:0); catalyst: Glycerol-3-phosphate acyltransferase 1, mitochondrial (GPAM)
3. Isoheptadecanoyl-CoA + LPA(10:0/0:0) => Coenzyme A + PA(10:0/i-17:0); catalyst: 1-acyl-sn-glycerol-3-phosphate acyltransferase alpha (AGPAT1)
4. PA(10:0/i-17:0) + Water => DG(10:0/i-17:0/0:0) + Phosphate; catalyst: Phosphatidate phosphatase LPIN1 (LPIN1)
5. Heneicosanoyl-CoA + DG(10:0/i-17:0/0:0) => Coenzyme A + TG(10:0/i-17:0/21:0); catalyst: Diacylglycerol O-acyltransferase 1 (DGAT1)

## Linked pathways
Glycolysis via Dihydroxyacetone phosphate

## Proteins
Glycerol-3-phosphate acyltransferase 1, mitochondrial (GPAM, Q9HCL2); Glycerol-3-phosphate dehydrogenase [NAD(+)], cytoplasmic (GPD1, P21695); 1-acyl-sn-glycerol-3-phosphate acyltransferase alpha (AGPAT1, Q99943); Diacylglycerol O-acyltransferase 1 (DGAT1, O75907); Phosphatidate phosphatase LPIN1 (LPIN1, Q14693)

## Metabolites
Coenzyme A; DG(10:0/i-17:0/0:0); Decanoyl-CoA; Dihydroxyacetone phosphate; Glycerol 3-phosphate; Heneicosanoyl-CoA; Hydrogen Ion; Isoheptadecanoyl-CoA; LPA(10:0/0:0); NAD; NADH; PA(10:0/i-17:0); Phosphate; TG(10:0/i-17:0/21:0); Water

## References
PMID 18238778, PMID 21873652, PMID 16214399, PMID 8944226, PMID 24549054, PMID 7772607, PMID 14702039, PMID 17974005

Pathway: De Novo Triacylglycerol Biosynthesis TG(10:0/i-17:0/21:0) (SMP0032216, PW033115)